Methane metabolism - Campylobacter lari RM16701
KEGG pathway clr00680
Organism: Campylobacter lari RM16701 (Prokaryotes > Bacteria > Campylobacterota > Campylobacter)
The steps and any description are KEGG's general ones. This genome's genes are matched to them by orthology.
Class: Metabolism > Energy metabolism

Methane is metabolized principally by methanotrophs and methanogens in the global carbon cycle. Methanotrophs consume methane as the only source of carbon, while methanogens produce methane as a metabolic byproduct. Methylotrophs, which are microorganisms that can obtain energy for growth by oxidizing one-carbon compounds, such as methanol and methane, are situated between methanotrophs and methanogens. Methanogens can obtain energy for growth by converting a limited number of substrates to methane under anaerobic conditions. Three types of methanogenic pathways are known: CO2 to methane, methanol to methane, and acetate to methane. Methanogens use 2-mercaptoethanesulfonate (CoM; coenzyme M) as the terminal methyl carrier in methanogenesis and have four enzymes for CoM biosynthesis. Coenzyme B-Coenzyme M heterodisulfide reductase (Hdr), requiring for the final reaction steps of methanogenic pathway, is divided into two types: cytoplasmic HdrABC in most methanogens and membrane-bound HdrED in Methanosarcina species. In methanotrophs and methyltrophs methane is oxidized to form formaldehyde, which is at the diverging point for further oxidation to CO2 for energy source and assimilation for biosynthesis. There are three pathways that convert formaldehyde to C2 or C3 compounds: serine pathway, ribulose monophosphate pathway, and xylulose monophosphate pathway. The first two pathways are found in prokaryotes and the third is found in yeast. As a special case of methylotrophs, various amines can be used as carbon sources in trimethylamine metabolism.

Serine biosynthesis, glycerate-3P => serine (module M00020, complete in this genome):
1. 3-Phospho-D-glycerate => 3-Phosphonooxypyruvate. 3-Phospho-D-glycerate + NAD+ <=> 3-Phosphonooxypyruvate + NADH + H+ (R01513, EC 1.1.1.95). Catalysed by D-3-phosphoglycerate dehydrogenase / 2-oxoglutarate reductase: serA (UPTC16701_1167).
2. 3-Phosphonooxypyruvate => O-Phospho-L-serine. O-Phospho-L-serine + 2-Oxoglutarate <=> 3-Phosphonooxypyruvate + L-Glutamate (R04173, EC 2.6.1.52). Catalysed by phosphoserine aminotransferase: serC (UPTC16701_1317).
3. O-Phospho-L-serine => L-Serine. O-Phospho-L-serine + H2O <=> L-Serine + Orthophosphate (R00582, EC 3.1.3.3). Catalysed by phosphoserine phosphatase: serB (UPTC16701_1334).

Formaldehyde assimilation, xylulose monophosphate pathway (module M00344, partly present):
1. Formaldehyde => Glycerone. Reaction R01440. No gene is listed for this step.
2. Glycerone => Glycerone phosphate. Reaction R01011. No gene is listed for this step.
3. Glycerone phosphate <=> D-Fructose 1,6-bisphosphate. D-Fructose 1,6-bisphosphate <=> Glycerone phosphate + D-Glyceraldehyde 3-phosphate (R01068, EC 4.1.2.13). Catalysed by fructose-bisphosphate aldolase, class II: fbaA (UPTC16701_0879).
4. D-Fructose 1,6-bisphosphate => D-Fructose 6-phosphate. D-Fructose 1,6-bisphosphate + H2O <=> D-Fructose 6-phosphate + Orthophosphate (R00762, EC 3.1.3.11). Catalysed by fructose-1,6-bisphosphatase I: fbp (UPTC16701_0735).

Further reactions:
- Glycine => L-Serine. 5,10-Methylenetetrahydrofolate + Glycine + H2O <=> Tetrahydrofolate + L-Serine (R00945, EC 2.1.2.1). Catalysed by glycine hydroxymethyltransferase: glyA (UPTC16701_0487).
- 2-Phospho-D-glycerate <=> Phosphoenolpyruvate. 2-Phospho-D-glycerate <=> Phosphoenolpyruvate + H2O (R00658, EC 4.2.1.11). Catalysed by enolase 1/2/3: eno (UPTC16701_0160).
- Oxaloacetate => (S)-Malate. (S)-Malate + NAD+ <=> Oxaloacetate + NADH + H+ (R00342, EC 1.1.1.37). Catalysed by malate dehydrogenase: mdh (UPTC16701_0826).
- Acetate <=> Acetyl phosphate. ATP + Acetate <=> ADP + Acetyl phosphate (R00315, EC 2.7.2.1). Catalysed by acetate kinase: ackA (UPTC16701_0642).
- Acetyl phosphate <=> Acetyl-CoA. Acetyl-CoA + Orthophosphate <=> CoA + Acetyl phosphate (R00230, EC 2.3.1.8). Catalysed by phosphate acetyltransferase: pta (UPTC16701_0641).
- (2R)-3-Sulfolactate => 3-Sulfopyruvate. (2R)-3-Sulfolactate + NAD+ <=> 3-Sulfopyruvate + NADH + H+ (R07136, EC 1.1.1.37). Catalysed by malate dehydrogenase: mdh.
- L-Serine => 5,10-Methylenetetrahydromethanopterin. L-Serine + 5,6,7,8-Tetrahydromethanopterin <=> 5,10-Methylenetetrahydromethanopterin + Glycine + H2O (R09099, EC 2.1.2.1). Catalysed by glycine hydroxymethyltransferase: glyA.
- 2-Phospho-D-glycerate <=> 3-Phospho-D-glycerate (R01518, EC 5.4.2.12). Catalysed by 2,3-bisphosphoglycerate-independent phosphoglycerate mutase: pgm (UPTC16701_0275).
- Formate => CO2. Formate + NAD+ <=> H+ + CO2 + NADH (R00519, EC 1.17.1.9). Catalysed by formate dehydrogenase major subunit: fdhF (UPTC16701_0353); formate dehydrogenase iron-sulfur subunit: fdhG (UPTC16701_0354); formate dehydrogenase subunit gamma: fdhC (UPTC16701_0350).
- Trimethylamine N-oxide => Trimethylamine. Trimethylamine + 2 Ferricytochrome c + H2O <=> Trimethylamine N-oxide + 2 Ferrocytochrome c + 2 H+ (R02560, EC 1.7.2.3). Catalysed by trimethylamine-N-oxide reductase (cytochrome c): UPTC16701_0426.

Compounds on the reference map, across all species:
CO2; Pyruvate; Acetyl-CoA; Acetate; Oxaloacetate; Glycine; Glyoxylate; Formate; L-Serine; Formaldehyde; Phosphoenolpyruvate; L-Tyrosine; D-Fructose 6-phosphate; Tetrahydrofolate; Glycerone phosphate; D-Glyceraldehyde 3-phosphate; Methanol; 5,10-Methylenetetrahydrofolate; (S)-Malate; Hydroxypyruvate; Glycerone; 3-Phospho-D-glycerate; D-Ribulose 5-phosphate; Methylamine; Acetyl phosphate; D-Xylulose 5-phosphate; CO; D-Glycerate; 2-Oxoadipate; D-Fructose 1,6-bisphosphate; Tyramine; Dimethylamine; Trimethylamine; Sulfoacetaldehyde; 2-Phospho-D-glycerate; Methanofuran; Coenzyme F420; Formylmethanofuran; O-Phospho-L-serine; S-Formylglutathione; N-Methyl-L-glutamate; Reduced coenzyme F420; Trimethylamine N-oxide; 5,6,7,8-Tetrahydromethanopterin; 5-Formyl-5,6,7,8-tetrahydromethanopterin; Methane; 3-Phosphonooxypyruvate; Coenzyme M; 2-(Methylthio)ethanesulfonate; 5,10-Methenyltetrahydromethanopterin; L-Malyl-CoA; 5,10-Methylenetetrahydromethanopterin; 5-Methyl-5,6,7,8-tetrahydromethanopterin; Coenzyme B; 5-Amino-6-(1-D-ribitylamino)uracil; Coenzyme M 7-mercaptoheptanoylthreonine-phosphate heterodisulfide; 3-Sulfopyruvate; D-arabino-Hex-3-ulose 6-phosphate; (2R)-O-Phospho-3-sulfolactate; (2R)-3-Sulfolactate; S-(Hydroxymethyl)glutathione; (R)-(Homo)2-citrate; 2-Oxopimelate; 2-Oxosuberate; 7-Oxoheptanoic acid; 7-Mercaptoheptanoic acid; 7-Mercaptoheptanoylthreonine; (-)-threo-Iso(homo)2-citrate; (R)-(Homo)3-citrate; (-)-threo-Iso(homo)3-citrate; 5-Methyl-H4SPT; Tetrahydrosarcinapterin; Coenzyme F420-3; Coenzyme F420-1; Coenzyme F420-0; 7,8-Didemethyl-8-hydroxy-5-deazariboflavin; (2S)-Lactyl-2-diphospho-5'-guanosine; (2S)-2-Phospholactate; cis-(Homo)2-aconitate; cis-(Homo)3-aconitate; gamma-Glutamyltyramine; (5-Formylfuran-3-yl)methyl phosphate; [5-(Aminomethyl)furan-3-yl]methyl phosphate; [5-(Aminomethyl)furan-3-yl]methyl diphosphate; (4-{4-[2-(gamma-L-Glutamylamino)ethyl]phenoxymethyl}furan-2-yl)methanamine; 5-Amino-5-(4-hydroxybenzyl)-6-(D-ribitylimino)-5,6-dihydrouracil; Dehydro coenzyme F420-0; Enolpyruvoyl-2-diphospho-5'-guanosine

Modules complete in this genome:
- Serine biosynthesis, glycerate-3P => serine (M00020)

Related pathways:
- Glycolysis / Gluconeogenesis; Pentose phosphate pathway; Glycine, serine and threonine metabolism; Lysine biosynthesis; Glyoxylate and dicarboxylate metabolism; Other carbon fixation pathways; Riboflavin metabolism; Folate biosynthesis; Nitrogen metabolism; Sulfur metabolism
